Lactobacillus casei str. Zhang (Tjmoutinho/Lactobacillus): Anthocyanin biosynthesis
Organism: Lacticaseibacillus casei str. Zhang
6 reactions and 1 gene.
The model file names no subsystems; reactions are grouped by the subsystem or pathway that their identifiers have in BiGG, VMH, KEGG or MetaCyc, so a group may be only a fragment of its pathway.

reaction | equation | compartment | EC | gene rule | PMID
hydroxycinnamoyl-CoA:anthocyanidin 3,5-diglucoside 5-O-glucoside-6'''-O-hydroxycinnamoyltransferase | 4-Coumaroyl-CoA + Pelargonin ⇌ CoA + Pelargonidin 3-O-beta-D-glucoside 5-O-(6-coumaroyl-beta-D-glucoside) | cytosol | 2.3.1.153 | 498216_._13_._peg_._2465 | -
hydroxycinnamoyl-CoA:anthocyanidin 3,5-diglucoside 5-O-glucoside-6'''-O-hydroxycinnamoyltransferase | Caffeoyl-CoA + Cyanin ⇌ CoA + Cyanidin 3-glucoside 5-caffeoylglucoside | cytosol | 2.3.1.153 | 498216_._13_._peg_._2465 | -
hydroxycinnamoyl-CoA:anthocyanidin 3,5-diglucoside 5-O-glucoside-6'''-O-hydroxycinnamoyltransferase | Caffeoyl-CoA + Delphin ⇌ CoA + Delphinidin 3-glucoside 5-caffoyl-glucoside | cytosol | 2.3.1.153 | 498216_._13_._peg_._2465 | -
hydroxycinnamoyl-CoA:anthocyanidin 3,5-diglucoside 5-O-glucoside-6'''-O-hydroxycinnamoyltransferase | 4-Coumaroyl-CoA + Delphin ⇌ CoA + Delphinidin 3-O-beta-D-glucoside 5-O-(6-coumaroyl-beta-D-glucoside) | cytosol | 2.3.1.153 | 498216_._13_._peg_._2465 | -
hydroxycinnamoyl-CoA:anthocyanidin 3,5-diglucoside 5-O-glucoside-6'''-O-hydroxycinnamoyltransferase | Caffeoyl-CoA + Pelargonin ⇌ CoA + Pelargonidin 3-glucoside 5-caffeoylglucoside | cytosol | 2.3.1.153 | 498216_._13_._peg_._2465 | -
hydroxycinnamoyl-CoA:anthocyanidin 3,5-diglucoside 5-O-glucoside-6'''-O-hydroxycinnamoyltransferase | 4-Coumaroyl-CoA + Cyanin ⇌ CoA + Cyanidin 3-O-beta-D-glucoside 5-O-(6-coumaroyl-beta-D-glucoside) | cytosol | 2.3.1.153 | 498216_._13_._peg_._2465 | -